One subsystem of Path2Models BMID000000142160, a genome-scale metabolic model of Clostridium difficile BI1: 19 reactions and 24 genes.
The model assigns no subsystems; reactions are grouped by the KEGG pathway of their KEGG reaction, so a group may be only a fragment of its pathway. Arrows are two-way because the pipeline did not curate directions.

- D-fructofuranose 1,6-bisphosphate(4-) <=> D-glyceraldehyde 3-phosphate + glycerone phosphate in the intracellular. D-fructose-1,6-bisphosphate D-glyceraldehyde-3-phosphate-lyase (glycerone-phosphate-forming) (EC 4.1.2.13), encoded by CDBI1_01980 or CDBI1_15175.
- pyruvate + D-glyceraldehyde 3-phosphate <=> 2-dehydro-3-deoxy-6-phosphonato-D-gluconate(3-) in the intracellular. 2-dehydro-3-deoxy-D-gluconate-6-phosphate D-glyceraldehyde-3-phosphate-lyase (EC 4.1.2.-, 4.1.2.14), encoded by CDBI1_17935.
- H(+) + 2-dehydro-3-deoxy-6-phosphonato-D-gluconate(3-) + ADP <=> ATP + 2-dehydro-3-deoxy-D-gluconate in the intracellular. ATP:2-dehydro-3-deoxy-D-gluconate 6-phosphotransferase (EC 2.7.1.45), encoded by CDBI1_17995.
- D-glyceraldehyde 3-phosphate + acetaldehyde <=> 2-deoxy-D-ribofuranose 5-phosphate(2-) in the intracellular. 2-deoxy-D-ribose-5-phosphate acetaldehyde-lyase (D-glyceraldehyde-3-phosphate-forming) (EC 4.1.2.4), encoded by CDBI1_07015.
- H(+) + 2-deoxy-D-ribofuranose 5-phosphate(2-) + ADP <=> ATP + Deoxyribose in the intracellular. R02750 (EC 2.7.1.15), encoded by CDBI1_01600.
- 2-deoxy-alpha-D-ribose 1-phosphate(2-) <=> 2-deoxy-D-ribofuranose 5-phosphate(2-) in the intracellular. 2-deoxy-D-ribose 1-phosphate 1,5-phosphomutase (EC 5.4.2.7), encoded by CDBI1_05525.
- sedoheptulose 7-phosphate(2-) + D-glyceraldehyde 3-phosphate <=> D-xylulose 5-phosphate(2-) + D-ribose 5-phosphate in the intracellular. Sedoheptulose-7-phosphate:D-glyceraldehyde-3-phosphate glycolaldehyde transferase (EC 2.2.1.1), encoded by CDBI1_11210 or CDBI1_11215 or CDBI1_16915 or CDBI1_16920.
- H(+) + AMP + 5-phosphoribosyl diphosphate <=> ATP + D-ribose 5-phosphate in the intracellular. ATP:D-ribose-5-phosphate diphosphotransferase (EC 2.7.6.1), encoded by CDBI1_17195.
- alpha-D-ribose 1-phosphate(2-) <=> D-ribose 5-phosphate in the intracellular. D-Ribose 1,5-phosphomutase (EC 5.4.2.2, 5.4.2.7), encoded by CDBI1_05525 or CDBI1_07750 or CDBI1_13550.
- H(+) + ADP + D-ribose 5-phosphate <=> ATP + beta-D-ribose in the intracellular. ATP:D-ribose 5-phosphotransferase (EC 2.7.1.15), encoded by CDBI1_01600.
- D-ribulose 5-phosphate(2-) <=> D-ribose 5-phosphate in the intracellular. D-ribose-5-phosphate aldose-ketose-isomerase (EC 5.3.1.20, 5.3.1.6), encoded by CDBI1_11205 or CDBI1_17020.
- D-xylulose 5-phosphate(2-) <=> D-ribulose 5-phosphate(2-) in the intracellular. D-Ribulose-5-phosphate 3-epimerase (EC 5.1.3.1), encoded by CDBI1_11200 or CDBI1_12510.
- D-xylulose 5-phosphate(2-) + D-erythrose 4-phosphate(2-) <=> D-glyceraldehyde 3-phosphate + beta-D-fructofuranose 6-phosphate(2-) in the intracellular. D-Fructose 6-phosphate:D-glyceraldehyde-3-phosphate glycolaldehyde transferase (EC 2.2.1.1), encoded by CDBI1_11210 or CDBI1_11215 or CDBI1_16915 or CDBI1_16920.
- D-erythrose 4-phosphate(2-) + beta-D-fructofuranose 6-phosphate(2-) <=> sedoheptulose 7-phosphate(2-) + D-glyceraldehyde 3-phosphate in the intracellular. sedoheptulose-7-phosphate:D-glyceraldehyde-3-phosphate glyceronetransferase (EC 2.2.1.2), encoded by CDBI1_11250.
- H(+) + D-fructofuranose 1,6-bisphosphate(4-) + ADP <=> ATP + beta-D-fructofuranose 6-phosphate(2-) in the intracellular. ATP:D-fructose-6-phosphate 1-phosphotransferase (EC 2.7.1.11), encoded by CDBI1_14830 or CDBI1_14995 or CDBI1_16485 or CDBI1_05365.
- H2O + D-fructofuranose 1,6-bisphosphate(4-) <=> beta-D-fructofuranose 6-phosphate(2-) + phosphate in the intracellular. D-Fructose-1,6-bisphosphate 1-phosphohydrolase (EC 3.1.3.11), encoded by CDBI1_05365 or CDBI1_14830 or CDBI1_14995 or CDBI1_16485.
- beta-D-fructofuranose 6-phosphate(2-) <=> alpha-D-glucose 6-phosphate(2-) in the intracellular. alpha-D-Glucose 6-phosphate ketol-isomerase (EC 5.3.1.9), encoded by CDBI1_16105.
- alpha-D-glucose 6-phosphate(2-) <=> beta-D-glucose 6-phosphate(2-) in the intracellular. alpha-D-Glucose 6-phosphate ketol-isomerase (EC 5.1.3.15, 5.3.1.9), encoded by CDBI1_16105.
- H(+) + AMP + D-fructofuranose 1,6-bisphosphate(4-) <=> ADP + beta-D-fructofuranose 6-phosphate(2-) in the intracellular. ADP:D-fructose-6-phosphate 1-phosphotransferase (EC 2.7.1.146), encoded by CDBI1_05365 or CDBI1_14830 or CDBI1_14995 or CDBI1_16485.

Subsystem: Pentose phosphate pathway